Fatty acid oxidation in Lactobacillus jensenii 1153
Subsystem of AGORA2 Lactobacillus jensenii 1153, a genome-scale metabolic model of Lactobacillus jensenii 1153, version 2.01. It holds 10 reactions and 1 gene.
Reactions are grouped by the subsystem they have in other AGORA2 strains.

reaction | equation | compartment | EC | gene rule | PMID
acetyl-CoA C-acyltransferase (butanoyl-CoA) (r) | Acetyl-CoA + Butanoyl-CoA <=> 3-Oxohexanoyl-CoA + Coenzyme A | cytoplasm | 2.3.1.16 | g.1482.peg.14 or g.1482.peg.14 | -
acetyl-CoA C-acyltransferase (hexanoyl-CoA) (r) | Acetyl-CoA + Hexanoyl-CoA (n-C6:0CoA) <=> 3-Oxooctanoyl-CoA + Coenzyme A | cytoplasm | 2.3.1.16 | g.1482.peg.14 | -
acetyl-CoA C-acyltransferase (octanoyl-CoA) (r) | Acetyl-CoA + Octanoyl-CoA (n-C8:0CoA) <=> 3-Oxodecanoyl-CoA + Coenzyme A | cytoplasm | 2.3.1.16 | g.1482.peg.14 | -
acetyl-CoA C-acyltransferase (decanoyl-CoA) (r) | Acetyl-CoA + Decanoyl-CoA (n-C10:0CoA) <=> 3-Oxododecanoyl-CoA + Coenzyme A | cytoplasm | 2.3.1.16 | g.1482.peg.14 | -
acetyl-CoA C-acyltransferase (dodecanoyl-CoA) (r) | Acetyl-CoA + Dodecanoyl-CoA (n-C12:0CoA) <=> 3-Oxotetradecanoyl-CoA + Coenzyme A | cytoplasm | 2.3.1.16 | g.1482.peg.14 | -
acetyl-CoA C-acyltransferase (tetradecanoyl-CoA) (r) | Acetyl-CoA + Tetradecanoyl-CoA (n-C14:0CoA) <=> 3-oxopalmitoyl-CoA(4-) + Coenzyme A | cytoplasm | 2.3.1.16 | g.1482.peg.14 | -
Acetyl Coenzyme A Carboxylase | Acetyl-CoA + ATP + Bicarbonate => ADP + proton + Malonyl-CoA + hydrogenphosphate | cytoplasm | 6.4.1.2 | - | -
Malonyl Coenzyme A-Acp Transacylase | acyl carrier protein + Malonyl-CoA <=> Coenzyme A + Malonyl-[acyl-carrier protein] | cytoplasm | 2.3.1.85 | - | -
Acetyl Coenzyme A Acp Transacylase | acyl carrier protein + Acetyl-CoA <=> Acetyl-ACP + Coenzyme A | cytoplasm | 2.3.1.38 | - | -
fatty-acyl-ACP hydrolase, reversed | acyl carrier protein + proton + octadecanoate (n-C18:0) => Water + Octadecanoyl-ACP (n-C18:0ACP) | cytoplasm | 3.1.4.14 | - | -